Pyruvate metabolism in an organism or community that the file does not name
Subsystem of SRR9205606.asm1 (Gibbons-Lab/2021_microbiome_course_data), a genome-scale metabolic model of an organism or community that the file does not name. It holds 17 reactions and 24 genes.
The model file names no subsystems; reactions are grouped by the subsystem or pathway that their identifiers have in BiGG, VMH, KEGG or MetaCyc, so a group may be only a fragment of its pathway.

1. AADb
   Acetate + ATP <-> Acetyl-adenylate + Diphosphate  (cytosol)
   Genes: k141_61_29 or k141_96_78

2. AADa
   Acetyl-adenylate + CoA <-> Acetyl-CoA + AMP  (cytosol)
   Genes: k141_61_29 or k141_96_78

3. Acetaldehyde dehydrogenase (acetylating) (ACALD), EC 1.2.1.10
   Acetaldehyde + CoA + NAD+ <-> Acetyl-CoA + H+ + NADH  (cytosol)
   Genes: k141_108_228 or k141_96_59

4. Phosphotransacetylase (PTAr), EC 2.3.1.8
   Acetyl-CoA + Phosphate <-> Acetyl phosphate + CoA  (cytosol)
   Genes: k141_4_194 or k141_96_157

5. Acetate kinase (ACKr), EC 2.7.2.1, 2.7.2.15
   Acetate + ATP <-> Acetyl phosphate + ADP  (cytosol)
   Genes: k141_33_236 or k141_96_156

6. Succinyl-CoA:acetate CoA transferase (SUCOAACTr), EC 2.8.3.18
   Acetate + Succinyl-CoA <-> Acetyl-CoA + Succinate  (cytosol)
   Genes: k141_61_83

7. 2-alpha-Hydroxyethylthiamine diphosphate lipoamide (ACLS_d)
   Hydroxy ethyl Thiamin diphosphate + Lipoamide <-> S-Acetyldihydrolipoamide + Thiamine diphosphate  (cytosol)
   Genes: k141_135_51

8. Acetyl-CoA synthetase (ACS), EC 6.2.1.1
   Acetate + ATP + CoA -> Acetyl-CoA + AMP + Diphosphate  (cytosol)
   Genes: k141_61_29 or k141_96_78

9. Aldose reductase (acetol) (ALR3)
   Acetol cytosol + H+ + NADPH -> (S)-Propane-1,2-diol + NADP+  (cytosol)
   Genes: k141_27_128

10. D-lactate dehydrogenase (LDH_D), EC 1.1.1.28
   D-Lactate + NAD+ <-> H+ + NADH + Pyruvate  (cytosol)
   Genes: k141_108_170

11. Pyruvate formate lyase (PFL), EC 2.3.1.54
   CoA + Pyruvate -> Acetyl-CoA + Formate  (cytosol)
   Genes: k141_114_334 or k141_53_66 or (k141_53_65 and k141_53_66)

12. Pyruvate flavodoxin oxidoreductase (PFOR), EC 1.2.7.-, 1.2.7.1
   CoA + Flavodoxin (oxidized) - obsolete + H+ + Pyruvate -> Acetyl-CoA + CO2 + Flavodoxin (reduced) - obsolete  (cytosol)
   Genes: k141_108_12 or (k141_108_12 and k141_99_85)

13. Sodium transport out via ABC system (NAabcO), EC 3.6.3.15, 3.6.3.7
   ATP [cytosol] + H2O [cytosol] + Sodium [cytosol] -> ADP [cytosol] + H+ [cytosol] + Sodium [extracellular space] + Phosphate [cytosol]
   Genes: k141_127_29 or (k141_99_3 and k141_99_4)

14. Oxaloacetate decarboxylase (OAADC), EC 1.1.1.38, 1.1.1.40, 4.1.1.3
   H+ + Oxaloacetate -> CO2 + Pyruvate  (cytosol)
   Genes: k141_108_61 or k141_4_194

15. Oxaloacetate decarboxylase sodium pump (OAADCS)
   H+ [cytosol] + 2 Sodium [cytosol] + Oxaloacetate [cytosol] -> CO2 [cytosol] + 2 Sodium [periplasm] + Pyruvate [cytosol]
   Genes: k141_108_61 and k141_132_16

16. Alcohol dehydrogenase  reverse rxn  acetaldehyde   ethanol (ALCD2ir), EC 1.1.1.1, 1.1.1.71
   Acetaldehyde + H+ + NADH <-> Ethanol + NAD+  (cytosol)
   Genes: k141_93_142 or k141_96_232 or k141_96_59

17. Alcohol dehydrogenase (ethanol) (ALCD2x), EC 1.1.1.1, 1.1.1.71
   Ethanol + NAD+ <-> Acetaldehyde + H+ + NADH  (cytosol)
   Genes: k141_108_228 or k141_93_142 or k141_96_232 or k141_96_59